One subsystem of iBsu1103 (SophiaSantos/DesignOptimizationMicrobialCommunities), a genome-scale metabolic model of an organism or community that the file does not name: 12 reactions.
The model file names no subsystems; reactions are grouped by the subsystem or pathway that their identifiers have in BiGG, VMH, KEGG or MetaCyc, so a group may be only a fragment of its pathway.

- Isocitrate_C6H5O7 <-> cis-Aconitate_C6H3O6 + H2O_H2O in the cytosol. isocitrate hydro-lyase (EC 4.2.1.3), no gene assigned.
- Citrate_C6H5O7 <-> cis-Aconitate_C6H3O6 + H2O_H2O in the cytosol. citrate hydro-lyase (EC 4.2.1.3, 4.2.1.4), no gene assigned.
- (S)-Malate_C4H4O5 <-> Fumarate_C4H2O4 + H2O_H2O in the cytosol. (S)-Malate hydro-lyase (EC 4.2.1.2), no gene assigned.
- H2O_H2O + Oxaloacetate_C4H2O5 + Acetyl-CoA_C23H35N7O17P3S -> Citrate_C6H5O7 + H+ + CoA_C21H33N7O16P3S in the cytosol. Citrate oxaloacetate-lyase ((pro-3S)-CH2COO- -> acetyl-CoA) (EC 2.3.3.1, 2.3.3.16, 2.3.3.3), no gene assigned.
- Succinyl-CoA_C25H36N7O19P3S + Dihydrolipoamide <-> CoA_C21H33N7O16P3S + S-Succinyldihydrolipoamide_C12H20NO4S2 in the cytosol. succinyl-CoA:enzyme N6-(dihydrolipoyl)lysine S-succinyltransferase (EC 2.3.1.61), no gene assigned.
- CoA_C21H33N7O16P3S + ATP_C10H13N5O13P3 + Succinate_C4H4O4 <-> Succinyl-CoA_C25H36N7O19P3S + Orthophosphate_HO4P + ADP_C10H13N5O10P2 in the cytosol. Succinate:CoA ligase (ADP-forming) (EC 6.2.1.5), no gene assigned.
- Pyruvate_C3H3O3 + ATP_C10H13N5O13P3 + HCO3-_CHO3 <-> H+ + Oxaloacetate_C4H2O5 + Orthophosphate_HO4P + ADP_C10H13N5O10P2 in the cytosol. Pyruvate:carbon-dioxide ligase (ADP-forming) (EC 6.4.1.1), no gene assigned.
- (S)-Malate_C4H4O5 + NAD+_C21H26N7O14P2 <-> H+ + Oxaloacetate_C4H2O5 + NADH_C21H27N7O14P2 in the cytosol. (S)-malate:NAD+ oxidoreductase (EC 1.1.1.299, 1.1.1.37), no gene assigned.
- 3-Carboxy-1-hydroxypropyl-ThPP_C16H22N4O10P2S + Lipoamide <-> S-Succinyldihydrolipoamide_C12H20NO4S2 + Thiamin diphosphate in the cytosol. 3-Carboxy-1-hydroxypropyl-ThPP:lipoamde (EC 1.2.4.2), no gene assigned.
- H+ + 2-Oxoglutarate_C5H4O5 + Thiamin diphosphate -> 3-Carboxy-1-hydroxypropyl-ThPP_C16H22N4O10P2S + CO2_CO2 in the cytosol. 2-Oxoglutarate:Thiamin diphosphate 2-oxidoreductase(decarboxylating (EC 1.2.4.2), no gene assigned.
- Isocitrate_C6H5O7 + NADP+_C21H26N7O17P3 <-> H+ + NADPH_C21H27N7O17P3 + Oxalosuccinate_C6H3O7 in the cytosol. Isocitrate:NADP+ oxidoreductase (decarboxylating) (EC 1.1.1.42), no gene assigned.
- H+ + Oxalosuccinate_C6H3O7 -> CO2_CO2 + 2-Oxoglutarate_C5H4O5 in the cytosol. Oxalosuccinate:NADP+ oxidoreductase (decarboxylating) (EC 1.1.1.42, 4.1.1.-), no gene assigned.

Subsystem: Citrate cycle (TCA cycle)